v4.1.2 (Halion1/dFBA-Y.lipo): Alanine, aspartate and glutamate metabolism
Organism: Yarrowia lipolytica
30 reactions and 21 genes.

reaction | equation | compartment | EC | gene rule | PMID
1-pyrroline-5-carboxylate dehydrogenase | 1-pyrroline-5-carboxylate + 2 H2O + NAD <=> H+ + L-glutamate + NADH | mitochondrion | 1.2.1.88 | YALI0B09647g | 387737
aspartate transaminase | L-glutamate + oxaloacetate => 2-oxoglutarate + L-aspartate | mitochondrion | 2.6.1.1 | YALI0B02178g or YALI0F29337g | 1482685
L-alanine transaminase | 2-oxoglutarate + L-alanine <=> L-glutamate + pyruvate | mitochondrion | 2.6.1.2 | YALI0D06325g | -
L-erythro-4-hydroxyglutamate:2-oxoglutarate aminotransferase | 2-oxoglutarate + erythro-4-hydroxy-L-glutamic acid => L-glutamate + 4-hydroxy-2-oxoglutarate | mitochondrion | 2.6.1.1 | YALI0B02178g or YALI0F29337g | -
adenylosuccinate lyase (AICAR) | 5'-phosphoribosyl-4-(N-succinocarboxamide)-5-aminoimidazole => AICAR + fumarate | cytoplasm | 4.3.2.2 | YALI0B17402g | -
adenylosuccinate lyase | adenylo-succinate <=> AMP + fumarate | cytoplasm | 4.3.2.2 | YALI0B17402g | -
argininosuccinate lyase | (N(omega)-L-arginino)succinic acid <=> fumarate + L-arginine | cytoplasm | 4.3.2.1 | YALI0D26367g | -
alanine glyoxylate aminotransferase | glyoxylate + L-alanine => L-glycine + pyruvate | cytoplasm | 2.6.1.44 | YALI0E16643g | -
L-1-pyrroline-3-hydroxy-5-carboxylate dehydrogenase | 1-pyrroline-3-hydroxy-5-carboxylic acid + 2 H2O + NAD <=> erythro-4-hydroxy-L-glutamic acid + H+ + NADH | mitochondrion | 1.2.1.88 | YALI0B09647g | -
L-4-hydroxyglutamate semialdehyde dehydrogenase | H2O + L-4-hydroxyglutamic semialdehyde + NAD <=> erythro-4-hydroxy-L-glutamic acid + 2 H+ + NADH | mitochondrion | 1.2.1.88 | YALI0B09647g | -
4-aminobutyrate transaminase | 2-oxoglutarate + gamma-aminobutyrate => L-glutamate + succinic semialdehyde | cytoplasm | 2.6.1.19 | YALI0E18238g | 10590462
aspartate transaminase | 2-oxoglutarate + L-aspartate <=> L-glutamate + oxaloacetate | cytoplasm | 2.6.1.1 | YALI0B02178g or YALI0F29337g | 1859361
glutamate decarboxylase | H+ + L-glutamate => CO2 + gamma-aminobutyrate | cytoplasm | 4.1.1.15 | YALI0F08415g | 11031268
glutamate dehydrogenase (NAD) | H2O + L-glutamate + NAD => 2-oxoglutarate + ammonium + H+ + NADH | cytoplasm | 1.4.1.2 | YALI0E09603g | 14554197
glutamate dehydrogenase (NADP) | 2-oxoglutarate + ammonium + H+ + NADPH => H2O + L-glutamate + NADP(+) | cytoplasm | 1.4.1.4 | YALI0F17820g | -
glutamine synthetase | ammonium + ATP + L-glutamate => ADP + H+ + L-glutamine + phosphate | cytoplasm | 6.3.1.2 | YALI0F00506g | 9611819
asparagine synthase (glutamine-hydrolysing) | ATP + H2O + L-aspartate + L-glutamine => AMP + diphosphate + H+ + L-asparagine + L-glutamate | cytoplasm | 6.3.5.4 | YALI0A13387g | 9881155
L-asparaginase | H2O + L-asparagine <=> ammonium + L-aspartate | cytoplasm | 3.5.1.1 | - | 8026756
adenylosuccinate synthase | GTP + IMP + L-aspartate => adenylo-succinate + GDP + 2 H+ + phosphate | cytoplasm | 6.3.4.4 | YALI0E28963g | -
argininosuccinate synthase | ATP + L-aspartate + L-citrulline <=> (N(omega)-L-arginino)succinic acid + AMP + diphosphate + H+ | cytoplasm | 6.3.4.5 | - | 35347
aspartate carbamoyltransferase | carbamoyl phosphate + L-aspartate => H+ + N-carbamoyl-L-aspartate + phosphate | cytoplasm | 2.1.3.2, 6.3.5.5 | YALI0C23969g or YALI0D07370g or YALI0E09493g | -
carbamoyl-phosphate synthase (glutamine-hydrolysing) | 2 ATP + bicarbonate + H2O + L-glutamine => 2 ADP + carbamoyl phosphate + 2 H+ + L-glutamate + phosphate | cytoplasm | 2.1.3.2, 6.3.5.5 | YALI0E09493g or (YALI0C23969g and YALI0D07370g) | -
glutamate synthase (NADH2) | 2-oxoglutarate + H+ + L-glutamine + NADH => 2 L-glutamate + NAD | cytoplasm | 1.4.1.14 | YALI0B19998g | 9657994
glutamine-fructose-6-phosphate transaminase | D-fructose 6-phosphate + L-glutamine => alpha-D-glucosamine 6-phosphate + L-glutamate | cytoplasm | 2.6.1.16 | YALI0B21428g | 2656689
phosphoribosylpyrophosphate amidotransferase | H2O + L-glutamine + PRPP => 5-phosphoribosylamine + diphosphate + L-glutamate | cytoplasm | 2.4.2.14 | YALI0B15304g | -
succinate-semialdehyde dehydrogenase (NADP) | H2O + NADP(+) + succinic semialdehyde => 2 H+ + NADPH + succinate | cytoplasm | 1.2.1.16 | YALI0F26191g | 11031268
L-erythro-4-hydroxyglutamate:2-oxoglutarate aminotransferase | 2-oxoglutarate + erythro-4-hydroxy-L-glutamic acid => L-glutamate + 4-hydroxy-2-oxoglutarate | cytoplasm | 2.6.1.1 | YALI0B02178g or YALI0F29337g | -
aspartate transaminase | 2-oxoglutarate + L-aspartate <=> L-glutamate + oxaloacetate | peroxisome | 2.6.1.1 | YALI0B02178g or YALI0F29337g | 9288922
tyrosine transaminase | 3-(4-hydroxyphenyl)pyruvate + L-glutamate => 2-oxoglutarate + L-tyrosine | peroxisome | 2.6.1.1 | YALI0B02178g or YALI0F29337g | -
L-erythro-4-hydroxyglutamate:2-oxoglutarate aminotransferase | 2-oxoglutarate + erythro-4-hydroxy-L-glutamic acid => 4-hydroxy-2-oxoglutarate + L-glutamate | peroxisome | 2.6.1.1 | YALI0B02178g or YALI0F29337g | -

Genes: YALI0B09647g, YALI0E18238g, YALI0B17402g, YALI0E28963g, YALI0E16643g, YALI0D26367g, YALI0A13387g, YALI0C23969g, YALI0D07370g, YALI0E09493g, YALI0B02178g, YALI0F29337g, YALI0F08415g, YALI0E09603g, YALI0F17820g, YALI0B19998g, YALI0F00506g, YALI0B21428g, YALI0D06325g, YALI0B15304g, YALI0F26191g